Tryptophan metabolism in an organism or community that the file does not name
Subsystem of S84_minglc_871_04-11-2021 (andreas-wagner-uzh/community-assembly-2022), a genome-scale metabolic model of an organism or community that the file does not name. It holds 4 reactions.
The model file names no subsystems; reactions are grouped by the subsystem or pathway that their identifiers have in BiGG, VMH, KEGG or MetaCyc, so a group may be only a fragment of its pathway.

1. N-Formyl-L-kynurenine amidohydrolase (R01959)
   H2O + N-Formylkynurenine => for + L-Kynurenine  (cytosol)

2. L-Kynurenine:2-oxoglutarate aminotransferase (R01956)
   2-Oxoglutarate + L-Kynurenine => L-Glutamate + 4-(2-Aminophenyl)-2,4-dioxobutanoate  (cytosol)

3. 3-Hydroxy-L-kynurenine hydrolase (R02668)
   H2O + 3-Hydroxy-L-kynurenine => L-Alanine + 3-Hydroxyanthranilate  (cytosol)

4. L-Tryptophan,tetrahydrobiopterin:oxygen oxidoreductase (R01814)
   O2 + L-Tryptophan + Tetrahydrobiopterin => H2O + Dihydrobiopterin + 5-Hydroxy-L-tryptophan  (cytosol)